Organism: Bos taurus
Category: Metabolite Pathway / Metabolic
Propagated by homology from SMP0038472

Summary
A triglyceride (TG, triacylglycerol, TAG, or triacylglyceride) is an ester derived from glycerol and three fatty acids. Triglycerides are the main constituents of body fat in humans and other animals, as well as vegetable fat. They are also present in the blood to enable the bidirectional transference of adipose fat and blood glucose from the liver, and are a major component of human skin oils (Wikipedia). De novo biosynthesis of triglycerides is also known as the phosphatidic acid pathway, and it is mainly associated with the liver and adipose tissue. All membrane-localized enzymes are coloured dark green in the image. First, dihydroxyacetone phosphate (or glycerone phosphate) from glycolysis is used by the cytosolic enzyme glycerol-3-phosphate dehydrogenase [NAD(+)] to synthesize sn-glycerol 3-phosphate. Second, the mitochondrial outer membrane enzyme glycerol-3-phosphate acyltransferase esterifies an acyl-group to the sn-1 position of sn-glycerol 3-phosphate to form 1-acyl-sn-glycerol 3-phosphate (lysophosphatidic acid or LPA). The next three steps are localized to the endoplasmic reticulum membrane. The enzyme 1-acyl-sn-glycerol-3-phosphate acyltransferase converts LPA into phosphatidic acid (1,2-diacyl-sn-glycerol 3-phosphate) by esterifying an acyl-group to the sn-2 position of the glycerol backbone. Next, magnesium-dependent phosphatidate phosphatase catalyzes the conversion of phosphatidic acid into diacylglycerol. Last, the enzyme diacylglycerol O-acyltransferase synthesizes triacylglycerol from diacylglycerol and a fatty acyl-CoA.

Reactions
1. NADH + Dihydroxyacetone phosphate + Hydrogen Ion => NAD + Glycerol 3-phosphate; catalysed by Glycerol-3-phosphate dehydrogenase [NAD(+)], cytoplasmic (GPD1)
2. Anteisoheneicosanoyl-CoA + Glycerol 3-phosphate => Coenzyme A + LPA(a-21:0/0:0); catalysed by Dihydroxyacetone phosphate acyltransferase (GNPAT)
3. Transport: LPA(a-21:0/0:0) [Mitochondrial Outer Membrane] => LPA(a-21:0/0:0) [Endoplasmic Reticulum Membrane]
4. Isotetradecanoyl-CoA + LPA(a-21:0/0:0) => Coenzyme A + PA(a-21:0/i-14:0); catalysed by 1-acyl-sn-glycerol-3-phosphate acyltransferase alpha (AGPAT1)
5. Water + PA(a-21:0/i-14:0) => DG(a-21:0/i-14:0/0:0) + Phosphate; catalysed by Lipin 1 (LPIN1)
6. DG(a-21:0/i-14:0/0:0) + Isodocosanoyl-CoA => Coenzyme A + TG(a-21:0/i-14:0/i-22:0); catalysed by Diacylglycerol O-acyltransferase 1 (DGAT1)

Linked pathways
Glycolysis via Dihydroxyacetone phosphate

Proteins
Glycerol-3-phosphate dehydrogenase [NAD(+)], cytoplasmic (GPD1, Q5EA88); Dihydroxyacetone phosphate acyltransferase (GNPAT, A4IF87); Lipin 1 (LPIN1, E1BPE8); Diacylglycerol O-acyltransferase 1 (DGAT1, Q8MK44); 1-acyl-sn-glycerol-3-phosphate acyltransferase alpha (AGPAT1, Q95JH2)

Metabolites
Anteisoheneicosanoyl-CoA; Coenzyme A; DG(a-21:0/i-14:0/0:0); Dihydroxyacetone phosphate; Glycerol 3-phosphate; Hydrogen Ion; Isodocosanoyl-CoA; Isotetradecanoyl-CoA; LPA(a-21:0/0:0); NAD; NADH; PA(a-21:0/i-14:0); Phosphate; TG(a-21:0/i-14:0/i-22:0); Water

References
PMID 8944226, PMID 16305752, PMID 11860120, PMID 19393038, PMID 11827942, PMID 12077321

Pathway: De Novo Triacylglycerol Biosynthesis TG(a-21:0/i-14:0/i-22:0) (SMP0110619, PW111662)